# D-Amino acid metabolism - Streptococcus agalactiae 09mas018883
KEGG pathway sagm00470
Organism: Streptococcus agalactiae 09mas018883 (Prokaryotes > Bacteria > Bacilli > Streptococcus)
The steps and any description are KEGG's general ones. This genome's genes are matched to them by orthology.
Class: Metabolism > Metabolism of other amino acids

Reactions:
  L-Alanine <=> D-Alanine (R00401, EC 5.1.1.1). Catalysed by alanine racemase: BSA_17420.
  D-Alanine => D-Alanyl-D-alanine. ATP + 2 D-Alanine <=> ADP + Orthophosphate + D-Alanyl-D-alanine (R01150, EC 6.3.2.4). Catalysed by D-alanine-D-alanine ligase: BSA_8560.
  D-Alanine => O-D-Alanyl-poly(ribitol phosphate). ATP + D-Alanine + Poly(ribitol phosphate) <=> AMP + Diphosphate + O-D-Alanyl-poly(ribitol phosphate) (R02718, EC 6.1.1.13). Catalysed by D-alanine--poly(phosphoribitol) ligase subunit 1: BSA_18620; D-alanine--poly(phosphoribitol) ligase subunit 2: BSA_18600.
  D-Glutamate => UDP-N-acetylmuramoyl-L-alanyl-D-glutamate. ATP + UDP-N-acetylmuramoyl-L-alanine + D-Glutamate <=> ADP + Orthophosphate + UDP-N-acetylmuramoyl-L-alanyl-D-glutamate (R02783, EC 6.3.2.9). Catalysed by UDP-N-acetylmuramoylalanine--D-glutamate ligase: BSA_5650.
  L-Glutamate <=> D-Glutamate (R00260, EC 5.1.1.3). Catalysed by glutamate racemase: BSA_16620.

Compounds on the reference map, across all species:
Pyruvate; L-Glutamate; 2-Oxoglutarate; Oxaloacetate; Glycine; L-Alanine; L-Lysine; L-Aspartate; L-Arginine; L-Glutamine; L-Serine; L-Methionine; L-Ornithine; L-Phenylalanine; Acetaldehyde; L-Cysteine; D-Alanine; Putrescine; L-Histidine; L-Proline; Phenylpyruvate; L-Threonine; D-Glutamate; D-Aspartate; 5-Aminopentanoate; 2,5-Dioxopentanoate; D-Ornithine; N-Acetyl-L-glutamate; LL-2,6-Diaminoheptanedioate; meso-2,6-Diaminoheptanedioate; UDP-N-acetylmuramoyl-L-alanyl-D-glutamate; D-Lysine; D-Serine; D-Proline; D-Arginine; D-Cysteine; D-Glutamine; D-Threonine; D-Methionine; D-Alanyl-D-alanine; 5-Amino-2-oxopentanoic acid; Hydroxyproline; 4-Methylthio-2-oxobutanoic acid; Bacitracin; Cadaverine; D-Lombricine; 5-Oxo-D-proline; D-Phenylalanine; N-Phospho-D-lombricine; 6-Amino-2-oxohexanoate; 2-Amino-4-oxopentanoic acid; cis-4-Hydroxy-D-proline; 1-Pyrroline-2-carboxylate; 5-Guanidino-2-oxopentanoate; 5-D-Glutamyl-D-glutamyl-peptide; (2R,4S)-2,4-Diaminopentanoate; O-D-Alanyl-poly(ribitol phosphate); 1-Pyrroline-4-hydroxy-2-carboxylate; D-Alanyl-alanyl-poly(glycerolphosphate); (2R,5S)-2,5-Diaminohexanoate; N-Acetyl-D-phenylalanine; 2-Amino-5-oxohexanoate; Linatine; 2-Oxo-4-hydroxy-5-aminovalerate; Pyrrole-2-carboxylate; D-Histidine; Staphylopine; (2S)-2-Amino-4-{[(1R)-1-carboxy-2-(1H-imidazol-4-yl)ethyl]amino}butanoate; N-Acetyl-D-glutamate

Related pathways:
  Glycolysis / Gluconeogenesis; Citrate cycle (TCA cycle); Alanine, aspartate and glutamate metabolism; Glycine, serine and threonine metabolism; Cysteine and methionine metabolism; Lysine biosynthesis; Lysine degradation; Arginine and proline metabolism; Phenylalanine metabolism; Peptidoglycan biosynthesis; Pyruvate metabolism
